# beta-Alanine metabolism - Anaplasma marginale Dawn
KEGG pathway amw00410
Organism: Anaplasma marginale Dawn (Prokaryotes > Bacteria > Alphaproteobacteria > Anaplasma)
Derived from the reference map by orthology, which does not show that the pathway is active here.
Class: Metabolism > Metabolism of other amino acids

Reactions
  beta-Alanine => Pantothenate. ATP + (R)-Pantoate + beta-Alanine <=> AMP + Diphosphate + Pantothenate (R02473, EC 6.3.2.1). Catalysed by pantoate--beta-alanine ligase: U370_04095.
  Malonyl-CoA => Acetyl-CoA. Malonyl-CoA <=> Acetyl-CoA + CO2 (R00233, EC 4.1.1.9). Catalysed by malonyl-CoA decarboxylase: U370_01585.
